AGORA 1.03 Parabacteroides gordonii DSM 23371: Tyrosine metabolism
Organism: Parabacteroides gordonii DSM 23371
5 reactions and 14 genes.

- 3,4-Dihydroxymandelaldehyde + H+ + NADH ⇌ 3,4-Dihydroxyphenylethyleneglycol + NAD+ in the cytosol. 3, 4-Dihydroxyphenylethyleneglycol:NAD+ Oxidoreductase (EC 1.1.1.1), encoded by g.207225.CDS.1141 or g.207225.CDS.1994 or g.207225.CDS.1620.
- NAD+ + Prephenate → 3-(4-hydroxyphenyl)pyruvate + CO2 + NADH in the cytosol. prephenate dehydrogenase (EC 1.3.1.12), encoded by g.207225.CDS.3809.
- 3-(4-hydroxyphenyl)pyruvate + O2 → CO2 + homogentisate in the cytosol. 4-Hydroxyphenylpyruvate:Oxygen Oxidoreductase (EC 1.13.11.27), encoded by g.207225.CDS.1259 or g.207225.CDS.1259.
- 2-Oxoglutarate + L-tyrosine ⇌ 3-(4-hydroxyphenyl)pyruvate + L-glutamate(1-) in the cytosol. Tyrosine Transaminase (EC 2.6.1.1, 2.6.1.5, 2.6.1.57), encoded by (g.207225.CDS.4795 or g.207225.CDS.130 or g.207225.CDS.3842 or g.207225.CDS.3433 or g.207225.CDS.1980 or g.207225.CDS.622 or g.207225.CDS.3030 or g.207225.CDS.4193) or g.207225.CDS.3842 or (unknown gene and g.207225.CDS.166).
- NADP+ + Prephenate → 3-(4-hydroxyphenyl)pyruvate + CO2 + NADPH in the cytosol. PrephenateNADP+ oxidoreductase(decarboxylating) (EC 1.3.1.13), encoded by g.207225.CDS.3809.

Genes: g.207225.CDS.1141, g.207225.CDS.1994, g.207225.CDS.1620, g.207225.CDS.1259, g.207225.CDS.3809, g.207225.CDS.4795, g.207225.CDS.130, g.207225.CDS.3842, g.207225.CDS.3433, g.207225.CDS.1980, g.207225.CDS.622, g.207225.CDS.3030, g.207225.CDS.4193, g.207225.CDS.166